Escherichia coli str. K-12 substr. MG1655 (brsynth/rpExtractSink): metacyc:urate biosynthesis/inosine 5'-phosphate degradation
Organism: Escherichia coli K-12
5 reactions and 8 genes.
The model file names no subsystems; reactions are grouped by the subsystem or pathway that their identifiers have in BiGG, VMH, KEGG or MetaCyc, so a group may be only a fragment of its pathway.

1. R40B289AD, EC 3.1.3.5
   H2O + XMP → xanthosine + phosphate  (periplasmic space)
   Genes: APHA_ECOLI or USHA_ECOLI
   Rhea 28530, 28531; MetaNetX MNXR102029

2. R66288949, EC 1.1.1.205
   IMP + H2O + NAD(+) → H(+) + NADH + XMP  (cytoplasm)
   Genes: IMDH_ECOLI
   Rhea 11708, 11709; MetaNetX MNXR100830

3. RE502D1FD, EC 3.1.3.5
   H2O + XMP → xanthosine + phosphate  (cytoplasm)
   Genes: SURE_ECOLI
   Rhea 28530, 28531; MetaNetX MNXR102029

4. RB5189393, EC 2.4.2.-, 2.4.2.1
   xanthine + alpha-D-ribose 1-phosphate ⇌ xanthosine + phosphate  (cytoplasm)
   Genes: XAPA_ECOLI
   Rhea 27638, 27639; KEGG R02297; MetaNetX MNXR103349

5. RC632F7CC, EC 1.17.1.4
   xanthine + H2O + NAD(+) → H(+) + NADH + urate  (cytoplasm)
   Genes: XDHA_ECOLI and XDHB_ECOLI and XDHC_ECOLI
   Rhea 16669, 16670; KEGG R02103; MetaNetX MNXR105225

Genes: APHA_ECOLI, USHA_ECOLI, IMDH_ECOLI, XAPA_ECOLI, XDHA_ECOLI, XDHB_ECOLI, XDHC_ECOLI, SURE_ECOLI